Pathway: Propanoate metabolism - Escherichia coli O150:H5 SE15 (commensal)
KEGG pathway ese00640
Organism: Escherichia coli O150:H5 SE15 (commensal) (Prokaryotes > Bacteria > Enterobacteria > Escherichia)
Projected from a reference pathway through KEGG orthologs, so not all of it need apply to this organism.
Class: Metabolism > Carbohydrate metabolism

[Reactions]
  Propenoyl-CoA <=> 3-Hydroxypropionyl-CoA. 3-Hydroxypropionyl-CoA <=> Propenoyl-CoA + H2O (R03045, EC 4.2.1.17). Catalysed by 3-hydroxyacyl-CoA dehydrogenase / enoyl-CoA hydratase / 3-hydroxybutyryl-CoA epimerase: ECSF_2217; 3-hydroxyacyl-CoA dehydrogenase / enoyl-CoA hydratase / 3-hydroxybutyryl-CoA epimerase / enoyl-CoA isomerase: ECSF_3703.
  (R)-Methylmalonyl-CoA <=> Succinyl-CoA (R00833, EC 5.4.99.2). Catalysed by methylmalonyl-CoA mutase: ECSF_2710.
  Oxaloacetate + Propanoyl-CoA <=> 2-Methylcitrate. 2-Methylcitrate + CoA <=> Propanoyl-CoA + Oxaloacetate + H2O (R00931, EC 2.3.3.5). Catalysed by 2-methylcitrate synthase: ECSF_0308.
  2-Methylcitrate => (Z)-But-2-ene-1,2,3-tricarboxylate. 2-Methylcitrate <=> (Z)-But-2-ene-1,2,3-tricarboxylate + H2O (R04424, EC 4.2.1.79). Catalysed by 2-methylcitrate dehydratase: ECSF_0309.
  (Z)-But-2-ene-1,2,3-tricarboxylate <=> (2S,3R)-3-Hydroxybutane-1,2,3-tricarboxylate. (2S,3R)-3-Hydroxybutane-1,2,3-tricarboxylate <=> (Z)-But-2-ene-1,2,3-tricarboxylate + H2O (R04425, EC 4.2.1.99). Catalysed by aconitate hydratase 2 / 2-methylisocitrate dehydratase: ECSF_0131.
  (2S,3R)-3-Hydroxybutane-1,2,3-tricarboxylate <=> Succinate. (2S,3R)-3-Hydroxybutane-1,2,3-tricarboxylate <=> Pyruvate + Succinate (R00409, EC 4.1.3.30). Catalysed by methylisocitrate lyase: ECSF_0307.
  Propanoyl-CoA <=> Propionyladenylate. Propionyladenylate + CoA <=> AMP + Propanoyl-CoA (R00926, EC 6.2.1.1, 6.2.1.17). Catalysed by acetyl-CoA synthetase: ECSF_3942; propionyl-CoA synthetase: ECSF_0310.
  Propionyladenylate <=> Propanoate. ATP + Propanoate <=> Diphosphate + Propionyladenylate (R01354, EC 6.2.1.1, 6.2.1.17). Catalysed by acetyl-CoA synthetase: ECSF_3942; propionyl-CoA synthetase: ECSF_0310.
  Propanoyl phosphate <=> Propanoyl-CoA. Propanoyl-CoA + Orthophosphate <=> Propanoyl phosphate + CoA (R00921, EC 2.3.1.8). Catalysed by phosphate acetyltransferase: ECSF_2174.
  2-Oxobutanoate <=> Propanoyl-CoA. 2-Oxobutanoate + CoA <=> Propanoyl-CoA + Formate (R06987, EC 2.3.1.54). Catalysed by formate C-acetyltransferase: ECSF_2954, ECSF_0824.
  Enzyme N6-(dihydrolipoyl)lysine => Enzyme N6-(lipoyl)lysine. Enzyme N6-(dihydrolipoyl)lysine + NAD+ <=> Enzyme N6-(lipoyl)lysine + NADH + H+ (R07618, EC 1.8.1.4). Catalysed by dihydrolipoyl dehydrogenase: ECSF_0129, ECSF_3918.
  Propanoate <=> Propanoyl-CoA. Acetyl-CoA + Propanoate <=> Acetate + Propanoyl-CoA (R00928, EC 2.8.3.1). Catalysed by propionate CoA-transferase: ECSF_3909, ECSF_4095.
  Propanoate <=> Propanoyl phosphate. ATP + Propanoate <=> ADP + Propanoyl phosphate (R01353, EC 2.7.2.1, 2.7.2.15). Catalysed by acetate kinase: ECSF_2173; propionate kinase: ECSF_2955.
  Propenoyl-CoA => Propanoyl-CoA. Propanoyl-CoA + NADP+ <=> Propenoyl-CoA + NADPH + H+ (R00919, EC 1.3.1.-). Catalysed by acrylyl-CoA reductase (NADPH): ECSF_3077.
  beta-Alanine <=> 3-Oxopropanoate. beta-Alanine + 2-Oxoglutarate <=> 3-Oxopropanoate + L-Glutamate (R00908, EC 2.6.1.19). Catalysed by 4-aminobutyrate aminotransferase / (S)-3-amino-2-methylpropionate transaminase / 5-aminovalerate transaminase: ECSF_2459.
  Acetyl-CoA => Malonyl-CoA. ATP + Acetyl-CoA + HCO3- <=> ADP + Orthophosphate + Malonyl-CoA (R00742, EC 6.4.1.2). Catalysed by acetyl-CoA carboxylase, biotin carboxylase subunit: ECSF_3080; acetyl-CoA carboxylase carboxyl transferase subunit alpha: ECSF_0200; acetyl-CoA carboxylase carboxyl transferase subunit beta: ECSF_2193; acetyl-CoA carboxylase biotin carboxyl carrier protein: ECSF_3079.
  Succinate <=> Succinyl-CoA. ATP + Succinate + CoA <=> ADP + Orthophosphate + Succinyl-CoA (R00405, EC 6.2.1.5). Catalysed by succinyl-CoA synthetase alpha subunit: ECSF_3920, ECSF_0661; succinyl-CoA synthetase beta subunit: ECSF_3919, ECSF_0660.
  2-Hydroxybutanoic acid <=> 2-Oxobutanoate. 2-Hydroxybutanoic acid + NAD+ <=> 2-Oxobutanoate + NADH + H+ (R01000, EC 1.1.1.27). Catalysed by L-lactate dehydrogenase: ECSF_3922.
  Glycerone phosphate => Methylglyoxal. Glycerone phosphate <=> Methylglyoxal + Orthophosphate (R01016, EC 4.2.3.3). Catalysed by methylglyoxal synthase: ECSF_0877.
  Methylglyoxal => Hydroxyacetone. Methylglyoxal + NADPH + H+ <=> Hydroxyacetone + NADP+ (R02528, EC 1.1.1.-). Catalysed by NADP-dependent alcohol dehydrogenase: ECSF_2840.
  Hydroxyacetone => Propane-1,2-diol. Propane-1,2-diol + NAD+ <=> Hydroxyacetone + NADH + H+ (R10717, EC 1.1.1.6). Catalysed by glycerol dehydrogenase: ECSF_3807.
  Propane-1,2-diol <=> (S)-Lactaldehyde. Propane-1,2-diol + NAD+ <=> (S)-Lactaldehyde + NADH + H+ (R02257, EC 1.1.1.77). Catalysed by lactaldehyde reductase: ECSF_2590.
  Methylglyoxal => Hydroxyacetone. Methylglyoxal + NADH + H+ <=> Hydroxyacetone + NAD+ (R10718, EC 1.1.1.-). Catalysed by methylglyoxal reductase: ECSF_1632.
  (S)-Lactaldehyde <=> Methylglyoxal. (S)-Lactaldehyde + NAD+ <=> Methylglyoxal + NADH + H+ (R10715, EC 1.1.1.6). Catalysed by glycerol dehydrogenase: ECSF_3807.
  (S)-Lactate <=> Lactoyl-CoA. Lactoyl-CoA + Propanoate <=> (S)-Lactate + Propanoyl-CoA (R01449, EC 2.8.3.1). Catalysed by propionate CoA-transferase: ECSF_3909, ECSF_4095.

[Modules complete in this genome]
  Methylcitrate cycle (M00982)
